Path2Models BMID000000141863: Reactions with no subsystem (part 5 of 6)
Organism: Paenibacillus polymyxa (strain E681)
680 reactions and 649 genes.

- acetate + ATP + a [citrate-lyase] (thiol form) ⇌ diphosphate(3-) + AMP + a [citrate-lyase] (acetyl form) in the intracellular. MNXR20224_i (EC 6.2.1.22), encoded by MetaCyc_GH6J_3580_MONOMER.
- 6 H2O + a [citrate-lyase] (acetyl form) ⇌ 6 acetate + a [citrate-lyase] (thiol form) in the intracellular. MNXR20227_i (EC 3.1.2.16), no gene assigned.
- S-acetylphosphopantotheine(2-) + a [citrate-lyase] (thiol form) ⇌ D-pantetheine 4'-phosphate + a [citrate-lyase] (acetyl form) in the intracellular. MNXR19391_i (EC 2.3.1.49), no gene assigned.
- citrate + a [citrate-lyase] (acetyl form) ⇌ a [citrate-lyase] (citryl form) + acetate in the intracellular. MNXR20229_i (EC 2.8.3.10), encoded by MetaCyc_GH6J_940_MONOMER or MetaCyc_GH6J_3582_MONOMER or MetaCyc_GH6J_3584_MONOMER.
- oxaloacetate + a [citrate-lyase] (acetyl form) ⇌ a [citrate-lyase] (citryl form) in the intracellular. MNXR20228_i (EC 4.1.3.34), encoded by MetaCyc_GH6J_940_MONOMER or MetaCyc_GH6J_3583_MONOMER or MetaCyc_GH6J_3584_MONOMER.
- H(+) + acetate + L-methionine zwitterion ⇌ methanethiol + O-acetyl-L-homoserine zwitterion in the intracellular. O-acetyl-L-homoserine:methanethiol 3-amino-3-carboxypropyltransferase (EC 2.5.1.49, 4.2.99.10), encoded by MetaCyc_GH6J_499_MONOMER.
- a carboxy-adenylated small subunit of molybdopterin synthase + diphosphate(3-) ⇌ a small subunit of molybdopterin synthase + ATP in the intracellular. MNXR21418_i (EC 2.7.7.80), no gene assigned.
- ATP + a glutamine synthase ⇌ diphosphate(3-) + adenylyl-glutamine synthase in the intracellular. MNXR20434_i (EC 2.7.7.42), encoded by MetaCyc_GH6J_3267_MONOMER or MetaCyc_GH6J_3365_MONOMER.
- 4 diphosphate(3-) + D-phenylalanyl-L-prolyl-L-valyl-L-ornithyl-L-leucyl-[NRPS-pcp] + 4 AMP + 4 an NRPS containing a [peptidyl-carrier-protein] domain ⇌ L-ornithinium(1+) + D-phenylalanyl-[NRPS-pcp] + L-proline + L-leucine zwitterion + L-valine zwitterion + 4 ATP + 4 an NRPS containing a [peptidyl-carrier-protein] domain in the intracellular. MNXR23960_i, no gene assigned.
- ATP + an NRPS containing a [peptidyl-carrier-protein] domain + L-phenylalanine ⇌ diphosphate(3-) + D-phenylalanyl-[NRPS-pcp] + AMP in the intracellular. MNXR23959_i, no gene assigned.
- 2 H(+) + a citrate lyase apo-[acyl-carrier protein] + 2'-(5''-triphosphoribosyl)-3'-dephospho-CoA ⇌ diphosphate(3-) + a citrate lyase holo-[acyl-carrier protein] in the intracellular. MNXR61616_i (EC 2.7.7.61), no gene assigned.
- 2 D-phenylalanyl-L-prolyl-L-valyl-L-ornithyl-L-leucyl-[NRPS-pcp] ⇌ 2 an NRPS containing a [peptidyl-carrier-protein] domain + gramicidin S in the intracellular. MNXR63801_i, encoded by MetaCyc_GH6J_4169_MONOMER.
- L-proline + an L-amino acid ⇌ a dipeptide with proline at carboxy terminal + H2O in the intracellular. MNXR36926_i (EC 3.4.13.9), encoded by MetaCyc_GH6J_1292_MONOMER.
- H(+) + isobutyryl-CoA + FAD ⇌ H(+) + FADH2 + methylacrylyl-CoA in the intracellular. MNXR62024_i (EC 1.3.8.-), no gene assigned.
- H2O + methylacrylyl-CoA ⇌ 3-hydroxy-2-methylpropanoyl-CoA(4-) in the intracellular. MNXR62029_i (EC 4.2.1.17), encoded by MetaCyc_GH6J_2999_MONOMER.
- H(+) + CoA + 3-hydroxy-2-isobutyrate ⇌ 3-hydroxy-2-methylpropanoyl-CoA(4-) + H2O in the intracellular. 3-Hydroxy-2-methylpropanoyl-CoA hydrolase (EC 3.1.2.4), no gene assigned.
- H2O + a protein with N-terminal methionine ⇌ L-methionine zwitterion + a peptide in the intracellular. MNXR61744_i (EC 3.4.11.18), encoded by MetaCyc_GH6J_457_MONOMER or MetaCyc_GH6J_572_MONOMER or MetaCyc_GH6J_2280_MONOMER or MetaCyc_GH6J_4238_MONOMER.
- thioredoxin + a protein-L-methionine-(S)-S-oxide ⇌ thioredoxin disulfide + H2O + L-methionine zwitterion in the intracellular. MNXR63596_i (EC 1.8.4.11), encoded by MetaCyc_GH6J_1733_MONOMER or MetaCyc_GH6J_2884_MONOMER.
- L-methionine zwitterion + thioredoxin disulfide + H2O ⇌ L-methionine (S)-S-oxide zwitterion + thioredoxin in the intracellular. RXN-8669, encoded by MetaCyc_GH6J_1733_MONOMER or MetaCyc_GH6J_2884_MONOMER.
- thioredoxin ⇌ thioredoxin disulfide + 2 e(-) in the intracellular. MNXR64198_i, no gene assigned.
- thioredoxin + ribonucleoside diphosphate ⇌ thioredoxin disulfide + H2O + 2'-deoxyribonucleoside diphosphate in the intracellular. 2'-Deoxyribonucleoside diphosphate:oxidized-thioredoxin 2'-oxidoreductase (EC 1.17.4.1), encoded by MetaCyc_GH6J_475_MONOMER or MetaCyc_GH6J_476_MONOMER or MetaCyc_GH6J_1766_MONOMER or MetaCyc_GH6J_1767_MONOMER.
- thioredoxin + ribonucleoside triphosphate ⇌ thioredoxin disulfide + H2O + 2'-deoxyribonucleoside triphosphate in the intracellular. 2'-Deoxyribonucleoside triphosphate:oxydized-thioredoxin 2'-oxidoreductase (EC 1.17.4.2), encoded by MetaCyc_GH6J_4554_MONOMER.
- protein polypeptide chain ⇌ a peptide in the intracellular. MNXR61742_i (EC 3.4.11.15, 3.4.11.20, 3.4.11.21, 3.4.11.3, 3.4.11.6, 3.4.18.1, 3.4.21.-, 3.4.21.1, 3.4.21.10, 3.4.21.100, 3.4.21.102, 3.4.21.103, 3.4.21.106, 3.4.21.107, 3.4.21.108, 3.4.21.109, 3.4.21.112, 3.4.21.117, 3.4.21.118, 3.4.21.12, 3.4.21.19, 3.4.21.2, 3.4.21.20, 3.4.21.25, 3.4.21.26, 3.4.21.3, 3.4.21.34, 3.4.21.35, 3.4.21.36, 3.4.21.37, 3.4.21.39, 3.4.21.4, 3.4.21.48, 3.4.21.49, 3.4.21.50, 3.4.21.53, 3.4.21.57, 3.4.21.59, 3.4.21.61, 3.4.21.62, 3.4.21.63, 3.4.21.64, 3.4.21.65, 3.4.21.66, 3.4.21.67, 3.4.21.70, 3.4.21.71, 3.4.21.76, 3.4.21.78, 3.4.21.79, 3.4.21.80, 3.4.21.81, 3.4.21.82, 3.4.21.90, 3.4.21.91, 3.4.21.92, 3.4.21.93, 3.4.21.94, 3.4.21.96, 3.4.21.97, 3.4.21.99, 3.4.22.1, 3.4.22.10, 3.4.22.15, 3.4.22.16, 3.4.22.2, 3.4.22.25, 3.4.22.27, 3.4.22.3, 3.4.22.30, 3.4.22.31, 3.4.22.32, 3.4.22.33, 3.4.22.34, 3.4.22.35, 3.4.22.37, 3.4.22.38, 3.4.22.39, 3.4.22.41, 3.4.22.42, 3.4.22.43, 3.4.22.44, 3.4.22.46, 3.4.22.47, 3.4.22.48, 3.4.22.50, 3.4.22.51, 3.4.22.52, 3.4.22.6, 3.4.22.67, 3.4.22.7, 3.4.22.8, 3.4.23.1, 3.4.23.12, 3.4.23.16, 3.4.23.18, 3.4.23.19, 3.4.23.2, 3.4.23.20, 3.4.23.21, 3.4.23.22, 3.4.23.23, 3.4.23.24, 3.4.23.25, 3.4.23.26, 3.4.23.28, 3.4.23.29, 3.4.23.3, 3.4.23.30, 3.4.23.31, 3.4.23.32, 3.4.23.34, 3.4.23.40, 3.4.23.41, 3.4.23.42, 3.4.23.44, 3.4.23.47, 3.4.23.49, 3.4.23.5, 3.4.24.1, 3.4.24.11, 3.4.24.12, 3.4.24.15, 3.4.24.17, 3.4.24.18, 3.4.24.20, 3.4.24.21, 3.4.24.22, 3.4.24.23, 3.4.24.24, 3.4.24.25, 3.4.24.26, 3.4.24.27, 3.4.24.28, 3.4.24.29, 3.4.24.30, 3.4.24.31, 3.4.24.33, 3.4.24.34, 3.4.24.35, 3.4.24.36, 3.4.24.37, 3.4.24.38, 3.4.24.39, 3.4.24.40, 3.4.24.41, 3.4.24.42, 3.4.24.43, 3.4.24.44, 3.4.24.45, 3.4.24.46, 3.4.24.47, 3.4.24.48, 3.4.24.49, 3.4.24.50, 3.4.24.51, 3.4.24.52, 3.4.24.53, 3.4.24.54, 3.4.24.6, 3.4.24.60, 3.4.24.61, 3.4.24.62, 3.4.24.63, 3.4.24.65, 3.4.24.66, 3.4.24.67, 3.4.24.69, 3.4.24.72, 3.4.24.73, 3.4.24.74, 3.4.24.78, 3.4.24.81, 3.4.24.83, 3.4.24.85, 3.4.25.1, 5.3.4.1), encoded by MetaCyc_GH6J_2038_MONOMER or MetaCyc_GH6J_4891_MONOMER or MetaCyc_GH6J_1835_MONOMER or MetaCyc_GH6J_3670_MONOMER or MetaCyc_GH6J_2948_MONOMER or MetaCyc_GH6J_3555_MONOMER or MetaCyc_GH6J_4324_MONOMER or MetaCyc_GH6J_133_MONOMER or MetaCyc_GH6J_3468_MONOMER or MetaCyc_GH6J_3825_MONOMER or MetaCyc_GH6J_3826_MONOMER or MetaCyc_GH6J_191_MONOMER or MetaCyc_GH6J_2275_MONOMER or MetaCyc_GH6J_3674_MONOMER or MetaCyc_GH6J_3209_MONOMER or MetaCyc_GH6J_1688_MONOMER.
- H2O + a peptide ⇌ an L-amino acid + a peptide in the intracellular. MNXR61739_i (EC 3.4.11.1, 3.4.11.14, 3.4.11.16, 3.4.11.9, 3.4.16.5, 3.4.17.1, 3.4.17.18, 3.4.17.19), encoded by MetaCyc_GH6J_2611_MONOMER or MetaCyc_GH6J_1432_MONOMER or MetaCyc_GH6J_2303_MONOMER or MetaCyc_GH6J_2449_MONOMER or MetaCyc_GH6J_2935_MONOMER.
- H2O + tripeptide ⇌ an L-amino acid + dipeptide in the intracellular. MNXR61746_i (EC 3.4.11.4), encoded by MetaCyc_GH6J_4651_MONOMER.
- H2O + protein polypeptide chain ⇌ an L-amino acid + a peptide in the intracellular. MNXR61741_i (EC 3.4.11.-, 3.4.11.13, 3.4.11.22, 3.4.11.23), encoded by MetaCyc_GH6J_2449_MONOMER.
- a peptide + L-glutamate ⇌ a L-glutamyl peptide + H2O in the intracellular. MNXR61748_i (EC 3.4.11.7), encoded by MetaCyc_GH6J_3237_MONOMER.
- H2O + protein polypeptide chain ⇌ a peptide in the intracellular. MNXR61807_i (EC 3.4.24.-, 3.4.24.55, 3.4.24.76, 3.4.24.77), encoded by MetaCyc_GH6J_3555_MONOMER or MetaCyc_GH6J_4324_MONOMER.
- H2O + a O-sialoglycoprotein ⇌ a peptide in the intracellular. MNXR61809_i (EC 3.4.24.57), encoded by MetaCyc_GH6J_1175_MONOMER.
- H2O + a peptide with a leader sequence ⇌ a leader sequence + a peptide in the intracellular. MNXR61786_i (EC 3.4.21.89), encoded by MetaCyc_GH6J_700_MONOMER or MetaCyc_GH6J_1857_MONOMER or MetaCyc_GH6J_4699_MONOMER.
- oligopeptide ⇌ a peptide in the intracellular. MNXR61783_i (EC 3.4.21.83, 3.4.24.16, 3.4.24.70), encoded by MetaCyc_GH6J_3555_MONOMER or MetaCyc_GH6J_4324_MONOMER.
- a peptide ⇌ a collagen in the intracellular. MNXR61805_i (EC 3.4.24.3, 3.4.24.7), encoded by MetaCyc_GH6J_3556_MONOMER.
- H2O + peptidoglycan ⇌ N-acetylmuramate + a peptide in the intracellular. MNXR61806_i (EC 3.4.24.32, 3.5.1.28), encoded by MetaCyc_GH6J_1735_MONOMER or MetaCyc_GH6J_1944_MONOMER or MetaCyc_GH6J_2455_MONOMER or MetaCyc_GH6J_3067_MONOMER or MetaCyc_GH6J_4224_MONOMER.
- 2 H(+) + an N-acylated amino acid + a peptide ⇌ an N-acylated peptide + H2O in the intracellular. MNXR61856_i (EC 3.4.19.1), encoded by MetaCyc_GH6J_2300_MONOMER.
- H(+) + 2 H(+) + UMP(2-) + 2 phosphate ⇌ UTP (3-) + 2 H2O in the intracellular. MNXR14429_i (EC 3.1.3.2, 3.6.1.29, 3.6.1.5), no gene assigned.
- H(+) + ATP + ribonucleoside diphosphate ⇌ ribonucleoside triphosphate + ADP in the intracellular. ATP:nucleoside-diphosphate phosphotransferase (EC 2.7.4.6), encoded by MetaCyc_GH6J_2738_MONOMER.
- sn-glycerol 1-phosphate(2-) + a diacylglycerol prolipoprotein ⇌ a prolipoprotein + sn-glycerol 3-phosphate(2-) in the intracellular. MNXR63856_i, encoded by MetaCyc_GH6J_164_MONOMER.
- a prolipoprotein + H2O ⇌ a cleaved lipoprotein signal peptide + lipoprotein in the intracellular. MNXR61799_i (EC 3.4.23.36), encoded by MetaCyc_GH6J_3096_MONOMER.
- succinate(2-) + a menaquinone ⇌ a menaquinol + fumarate(2-) in the intracellular. MNXR52112_i (EC 1.3.5.4), encoded by MetaCyc_GH6J_3849_MONOMER.
- protoporphyrinogen(2-) + 3 a menaquinone ⇌ 3 a menaquinol + Protoporphyrin in the intracellular. MNXR63934_i (EC 1.3.5.3), no gene assigned.
- a menaquinol + oxaloacetate ⇌ a menaquinone + (S)-malate in the intracellular. MNXR52452_i (EC 1.1.5.4), encoded by MetaCyc_GH6J_4822_MONOMER.
- a quinone + (S)-malate ⇌ a quinol + oxaloacetate in the intracellular. MNXR37177_i (EC 1.1.5.4), encoded by MetaCyc_GH6J_4822_MONOMER.
- acetyl-CoA(4-) + MNXM94345_i ⇌ an acetylated histone + CoA in the intracellular. MNXR61978_i (EC 2.3.1.48), encoded by MetaCyc_GH6J_269_MONOMER or MetaCyc_GH6J_292_MONOMER or MetaCyc_GH6J_575_MONOMER or MetaCyc_GH6J_867_MONOMER or MetaCyc_GH6J_917_MONOMER or MetaCyc_GH6J_1065_MONOMER or MetaCyc_GH6J_1312_MONOMER or MetaCyc_GH6J_1488_MONOMER or MetaCyc_GH6J_1638_MONOMER or MetaCyc_GH6J_1742_MONOMER or MetaCyc_GH6J_1804_MONOMER or MetaCyc_GH6J_2639_MONOMER or MetaCyc_GH6J_3295_MONOMER or MetaCyc_GH6J_3977_MONOMER or MetaCyc_GH6J_4478_MONOMER.
- 2 H2O + linoleate + an oxidized electron acceptor ⇌ AH2 + oleate + dioxygen in the intracellular. MNXR58323_i (EC 1.14.19.-, 1.14.19.6), encoded by MetaCyc_GH6J_882_MONOMER.
- H2O + an all-trans-retinyl ester ⇌ oleate + all-trans-retinol in the intracellular. MNXR22237_i (EC 3.1.1.1), encoded by MetaCyc_GH6J_1202_MONOMER or MetaCyc_GH6J_2255_MONOMER.
- ATP + an N10-formyl-tetrahydrofolate + L-glutamate ⇌ ADP + an N10-formyl-tetrahydrofolate + phosphate in the intracellular. MNXR37110_i (EC 6.3.2.17), encoded by MetaCyc_GH6J_3656_MONOMER.
- ADP + an N10-formyl-tetrahydrofolate + phosphate ⇌ a tetrahydrofolate-glutamate + ATP + formate in the intracellular. MNXR22734_i (EC 6.3.4.3), encoded by MetaCyc_GH6J_1211_MONOMER.
- H(+) + N(2)-formyl-N(1)-(5-phospho-D-ribosyl)glycinamide(2-) + ADP + phosphate ⇌ ATP + formate + N(1)-(5-phospho-D-ribosyl)glycinamide(1-) in the intracellular. glycinamide ribonucleotide transformylase (EC 2.1.2.-), encoded by MetaCyc_GH6J_2640_MONOMER.
- H2O + formyl-L-methionyl peptide ⇌ H(+) + formate + methionyl peptide in the intracellular. Formyl-L-methionyl peptide amidohydrolase (EC 3.5.1.88), encoded by MetaCyc_GH6J_4069_MONOMER.
- H2O + GTP ⇌ H(+) + formate + 7,8-dihydroneopterin 3'-triphosphate(4-) in the intracellular. GTP 7,8-8,9-dihydrolase (EC 3.5.4.16), encoded by MetaCyc_GH6J_704_MONOMER.
- a tetrahydrofolate-glutamate + ATP + L-glutamate ⇌ a tetrahydrofolate-glutamate + ADP + phosphate in the intracellular. MNXR37108_i (EC 6.3.2.17), encoded by MetaCyc_GH6J_3656_MONOMER.
- a 5,10-methylene-tetrahydrofolate + ATP + L-glutamate ⇌ a 5,10-methylene-tetrahydrofolate + ADP + phosphate in the intracellular. MNXR37935_i (EC 6.3.2.17), encoded by MetaCyc_GH6J_3656_MONOMER.
- H(+) + HSO(3)(-) ⇌ HSO(3)(-) in the intracellular. MNXR23192_i, no gene assigned.
- a DNA containing 6-O-methylguanine + peptidyl-cysteine ⇌ DNA (without 6-O-methylguanine) + a protein-S-methyl-L-cysteine in the intracellular. MNXR61487_i (EC 2.1.1.63), encoded by MetaCyc_GH6J_3395_MONOMER or MetaCyc_GH6J_3396_MONOMER or MetaCyc_GH6J_3930_MONOMER.
- keto-D-fructuronate ⇌ D-glucuronate in the intracellular. MNXR61965_i (EC 5.3.1.12), encoded by MetaCyc_GH6J_2041_MONOMER.
- isocitrate(3-) ⇌ citrate in the intracellular. citrate hydroxymutase (EC 4.2.1.3), encoded by PPE_00714.
- (2S)-2-isopropylmalate(2-) ⇌ (2R,3S)-3-isopropylmalate(2-) in the intracellular. 3-isopropylmalate dehydratase (EC 4.2.1.33), encoded by PPE_02658 or PPE_02657 or MetaCyc_GH6J_2649_MONOMER or MetaCyc_GH6J_2650_MONOMER.
- (S)-4,5-dihydroxypentane-2,3-dione ⇌ (2R,4S)-2-methyl-2,4-dihydroxydihydrofuran-3-one in the intracellular. MNXR62124_i, no gene assigned.
- H2O + (2R,4S)-2-methyl-2,4-dihydroxydihydrofuran-3-one ⇌ (2R,4S)-2-methyltetrahydrofuran-2,3,3,4-tetrol in the intracellular. MNXR62125_i, no gene assigned.
- H(+) + 3-isopropenyl-6-oxoheptanoate ⇌ 7-hydroxy-4-isopropenyl-7-methyloxepan-2-one in the intracellular. MNXR24096_i (EC 1.14.13.105), no gene assigned.
- 2-acylglycerol ⇌ a monoacylglycerol in the intracellular. MNXR63184_i, no gene assigned.
- beta-D-glucose 1-phosphate(2-) ⇌ alpha-D-glucose 1-phosphate(2-) in the intracellular. MNXR37313_i, no gene assigned.
- a long-linear glucan + phosphate ⇌ a long-linear glucan + alpha-D-glucose 1-phosphate(2-) in the intracellular. MNXR37629_i (EC 2.4.1.1), encoded by MetaCyc_GH6J_2057_MONOMER.
- H2O + a long-linear glucan ⇌ a short glucan in the intracellular. MNXR22480_i (EC 3.2.1.1), encoded by MetaCyc_GH6J_2342_MONOMER or MetaCyc_GH6J_4644_MONOMER or MetaCyc_GH6J_4686_MONOMER.
- lichenan + H2O ⇌ a short glucan in the intracellular. MNXR19790_i (EC 3.2.1.73), encoded by MetaCyc_GH6J_2273_MONOMER or MetaCyc_GH6J_4146_MONOMER.
- a large-branched glucan + H2O ⇌ a long-linear glucan in the intracellular. MNXR22479_i (EC 3.2.1.41), encoded by MetaCyc_GH6J_3521_MONOMER.
- linear maltodextrin + phosphate ⇌ linear maltodextrin + alpha-D-glucose 1-phosphate(2-) in the intracellular. 1,4-alpha-D-Glucan:orthophosphate alpha-D-glucosyltransferase (EC 2.4.1.1), encoded by MetaCyc_GH6J_2057_MONOMER.
- H2O + cyclomaltodextrin ⇌ linear maltodextrin in the intracellular. MNXR61910_i (EC 3.2.1.54), encoded by MetaCyc_GH6J_444_MONOMER.
- limit dextrin + alpha-D-glucose 1-phosphate(2-) ⇌ glycogen + phosphate in the intracellular. MNXR61973_i (EC 2.4.1.1), encoded by MetaCyc_GH6J_2057_MONOMER.
- alpha-D-glucose ⇌ glycogen in the intracellular. MNXR61970_i (EC 2.4.1.18), encoded by MetaCyc_GH6J_2510_MONOMER.
- alpha-maltotetraose + alpha-D-glucose 1-phosphate(2-) ⇌ glycogen + phosphate in the intracellular. MNXR37145_i (EC 2.4.1.1), encoded by MetaCyc_GH6J_2057_MONOMER.
- glycogen ⇌ a glucosylated glycogenin in the intracellular. MNXR22897_i (EC 2.4.1.18), encoded by MetaCyc_GH6J_2510_MONOMER.
- a linear malto-oligosaccharide + phosphate ⇌ a linear malto-oligosaccharide + alpha-D-glucose 1-phosphate(2-) in the intracellular. MNXR37560_i (EC 2.4.1.1), encoded by MetaCyc_GH6J_2057_MONOMER.
- cellodextrin + phosphate ⇌ a 1,4-β-D-glucan + alpha-D-glucose 1-phosphate(2-) in the intracellular. MNXR37051_i (EC 2.4.1.49), encoded by MetaCyc_GH6J_499_MONOMER.
- phosphate + alpha-D-glucose ⇌ alpha-D-glucose 1-phosphate(2-) + alpha-D-glucose in the intracellular. MNXR63885_i (EC 2.4.1.1), encoded by MetaCyc_GH6J_2057_MONOMER.
- alpha-D-glucose ⇌ starch in the intracellular. MNXR63373_i (EC 2.4.1.18), encoded by MetaCyc_GH6J_2510_MONOMER.
- starch + H2O ⇌ a large-branched glucan in the intracellular. MNXR22478_i (EC 3.2.1.1), encoded by MetaCyc_GH6J_2342_MONOMER or MetaCyc_GH6J_4644_MONOMER or MetaCyc_GH6J_4686_MONOMER.
- ADP + alpha-D-glucose ⇌ ADP-D-glucose + alpha-D-glucose in the intracellular. MNXR61972_i (EC 2.4.1.21), encoded by MetaCyc_GH6J_2509_MONOMER.
- H2O + alpha-D-glucose ⇌ alpha-maltohexaose + alpha-D-glucose in the intracellular. MNXR61734_i (EC 3.2.1.1, 3.2.1.98), encoded by MetaCyc_GH6J_2342_MONOMER or MetaCyc_GH6J_4644_MONOMER or MetaCyc_GH6J_4686_MONOMER.
- H2O + alpha-D-glucose ⇌ alpha-maltopentaose + alpha-D-glucose in the intracellular. MNXR61869_i (EC 3.2.1.1), encoded by MetaCyc_GH6J_2342_MONOMER or MetaCyc_GH6J_4644_MONOMER or MetaCyc_GH6J_4686_MONOMER.
- H2O + alpha-D-glucose 1-phosphate(2-) ⇌ D-glucopyranose + phosphate in the intracellular. D-Glucose-1-phosphate phosphohydrolase (EC 3.1.3.10), no gene assigned.
- alpha-maltotriose + alpha-D-glucose 1-phosphate(2-) ⇌ alpha-maltotetraose + phosphate in the intracellular. MNXR39737_i (EC 2.4.1.1), encoded by MetaCyc_GH6J_2057_MONOMER.
- beta-D-glucose + alpha-D-glucose 1-phosphate(2-) ⇌ beta-cellobiose + phosphate in the intracellular. MNXR37050_i (EC 2.4.1.20), encoded by MetaCyc_GH6J_303_MONOMER or MetaCyc_GH6J_2291_MONOMER.
- H2O + maltotetraose ⇌ 2 beta-cellobiose in the intracellular. MNXR62577_i (EC 3.2.1.-, 3.2.1.91), encoded by MetaCyc_GH6J_995_MONOMER or MetaCyc_GH6J_2296_MONOMER.
- H2O + cellodextrin ⇌ beta-cellobiose in the intracellular. MNXR36908_i (EC 3.2.1.176, 3.2.1.91), encoded by MetaCyc_GH6J_995_MONOMER or MetaCyc_GH6J_2296_MONOMER.
- 2 beta-D-glucose ⇌ beta-cellobiose + H2O in the intracellular. cellobiose glucohydrolase (EC 3.2.1.108, 3.2.1.21, 3.2.1.74), encoded by MetaCyc_GH6J_304_MONOMER or MetaCyc_GH6J_1619_MONOMER or MetaCyc_GH6J_3358_MONOMER or MetaCyc_GH6J_3680_MONOMER or MetaCyc_GH6J_3795_MONOMER or MetaCyc_GH6J_3936_MONOMER or MetaCyc_GH6J_4056_MONOMER or MetaCyc_GH6J_4552_MONOMER or MetaCyc_GH6J_4714_MONOMER.
- alpha-D-glucose 1-phosphate(2-) ⇌ a debranched limit dextrin + phosphate in the intracellular. MNXR37839_i (EC 2.4.1.1), encoded by MetaCyc_GH6J_2057_MONOMER.
- beta-D-glucose + a debranched limit dextrin ⇌ a limit dextrin with short branches + H2O in the intracellular. MNXR19762_i (EC 3.2.1.33), no gene assigned.
- limit dextrin ⇌ a limit dextrin with short branches in the intracellular. MNXR63669_i (EC 2.4.1.25), encoded by MetaCyc_GH6J_2342_MONOMER.
- (S)-4,5-dihydroxypentane-2,3-dione ⇌ (2S,4S)-2-methyl-2,4-dihydroxydihydrofuran-3-one in the intracellular. MNXR20792_i, no gene assigned.
- H2O + (2S,4S)-2-methyl-2,4-dihydroxydihydrofuran-3-one ⇌ (2S,4S)-2-methyl-2,3,3,4-tetrahydroxytetrahydrofuran in the intracellular. MNXR20794_i, no gene assigned.
- H2O + XLXG xyloglucan oligosaccharide ⇌ beta-D-galactose + XXXG xyloglucan oligosaccharide in the intracellular. MNXR22117_i (EC 3.2.1.23), encoded by MetaCyc_GH6J_231_MONOMER or MetaCyc_GH6J_1827_MONOMER or MetaCyc_GH6J_2978_MONOMER.
- H2O + a beta-D-galactoside ⇌ beta-D-galactose + a non galactosylated galactose acceptor in the intracellular. MNXR61701_i (EC 3.2.1.23), encoded by MetaCyc_GH6J_592_MONOMER or MetaCyc_GH6J_593_MONOMER or MetaCyc_GH6J_594_MONOMER or MetaCyc_GH6J_637_MONOMER or MetaCyc_GH6J_2360_MONOMER or MetaCyc_GH6J_231_MONOMER or MetaCyc_GH6J_1827_MONOMER or MetaCyc_GH6J_2978_MONOMER.
- H2O + XXLG xyloglucan oligosaccharide ⇌ beta-D-galactose + XXXG xyloglucan oligosaccharide in the intracellular. MNXR22116_i (EC 3.2.1.23), encoded by MetaCyc_GH6J_231_MONOMER or MetaCyc_GH6J_1827_MONOMER or MetaCyc_GH6J_2978_MONOMER.
- H2O + alpha-lactose ⇌ beta-D-glucose + beta-D-galactose in the intracellular. MNXR61892_i (EC 3.2.1.108, 3.2.1.23), encoded by MetaCyc_GH6J_592_MONOMER or MetaCyc_GH6J_593_MONOMER or MetaCyc_GH6J_594_MONOMER or MetaCyc_GH6J_637_MONOMER or MetaCyc_GH6J_2360_MONOMER or MetaCyc_GH6J_231_MONOMER or MetaCyc_GH6J_1827_MONOMER or MetaCyc_GH6J_2978_MONOMER.
- H2O + beta-melibiose ⇌ beta-D-glucose + alpha-D-galactose in the intracellular. MNXR20123_i (EC 3.2.1.22), encoded by MetaCyc_GH6J_549_MONOMER or MetaCyc_GH6J_695_MONOMER or MetaCyc_GH6J_993_MONOMER or MetaCyc_GH6J_2323_MONOMER.
- beta-D-glucose + 6-kestotriose ⇌ 2 sucrose in the intracellular. MNXR63191_i (EC 2.4.1.10), encoded by MetaCyc_GH6J_679_MONOMER.
- sucrose + 6-kestotriose ⇌ 6,6-kestotetraose + beta-D-glucose in the intracellular. MNXR63685_i (EC 2.4.1.10), no gene assigned.
- H2O + alpha,alpha-trehalose 6-phosphate(2-) ⇌ beta-D-glucose + beta-D-glucose 6-phosphate(2-) in the intracellular. MNXR24841_i (EC 3.2.1.93), encoded by MetaCyc_GH6J_602_MONOMER.
- H2O + 6-phosphonato-beta-D-glucosyl-(1->4)-D-glucose(2-) ⇌ beta-D-glucose + beta-D-glucose 6-phosphate(2-) in the intracellular. MNXR61839_i (EC 3.2.1.86), encoded by MetaCyc_GH6J_2231_MONOMER or MetaCyc_GH6J_3692_MONOMER or MetaCyc_GH6J_3721_MONOMER.
- H2O + beta-D-glucosyl-(1<->1)-ceramide ⇌ N-acylsphingosine + beta-D-glucose in the intracellular. MNXR9813_i (EC 3.2.1.45, 3.2.1.62), encoded by MetaCyc_GH6J_619_MONOMER.
- beta-D-glucose + 1,6-kestotetraose ⇌ sucrose + 1(F)-beta-D-fructosylsucrose in the intracellular. MNXR63192_i (EC 2.4.1.10), encoded by MetaCyc_GH6J_679_MONOMER.
- 2 1(F)-beta-D-fructosylsucrose ⇌ sucrose + 1,1-kestotetraose in the intracellular. MNXR63189_i (EC 2.4.1.100), no gene assigned.
- beta-D-glucose + 1(F)-beta-D-fructosylsucrose ⇌ sucrose in the intracellular. MNXR63188_i (EC 2.4.1.99), no gene assigned.
- beta-D-glucose + fructan ⇌ fructan + sucrose in the intracellular. MNXR37171_i (EC 2.4.1.10), encoded by MetaCyc_GH6J_679_MONOMER.
- sucrose + 1(F)-beta-D-fructosylsucrose ⇌ sucrose + 6G-kestotriose in the intracellular. MNXR63190_i (EC 2.4.1.-), no gene assigned.
- H2O + 3'-ketolactose ⇌ beta-D-glucose + 3-keto-beta-D-galactose in the intracellular. 3-Ketolactose galactohydrolase (EC 3.2.1.23), encoded by MetaCyc_GH6J_231_MONOMER or MetaCyc_GH6J_1827_MONOMER or MetaCyc_GH6J_2978_MONOMER.
- beta-D-glucose + a non glucosylated glucose acceptor ⇌ beta-D-glucoside + H2O in the intracellular. MNXR49061_i (EC 3.2.1.21), encoded by MetaCyc_GH6J_304_MONOMER or MetaCyc_GH6J_1619_MONOMER or MetaCyc_GH6J_3358_MONOMER or MetaCyc_GH6J_3680_MONOMER or MetaCyc_GH6J_3795_MONOMER or MetaCyc_GH6J_3936_MONOMER or MetaCyc_GH6J_4056_MONOMER or MetaCyc_GH6J_4552_MONOMER or MetaCyc_GH6J_4714_MONOMER.
- H2O + cis-beta-D-glucosyl-2-hydroxycinnamate ⇌ beta-D-glucose + cis-2-coumarate in the intracellular. MNXR23025_i (EC 3.2.1.21), encoded by MetaCyc_GH6J_304_MONOMER or MetaCyc_GH6J_1619_MONOMER or MetaCyc_GH6J_3358_MONOMER or MetaCyc_GH6J_3680_MONOMER or MetaCyc_GH6J_3795_MONOMER or MetaCyc_GH6J_3936_MONOMER or MetaCyc_GH6J_4056_MONOMER or MetaCyc_GH6J_4552_MONOMER or MetaCyc_GH6J_4714_MONOMER.
- beta-D-fructofuranose + beta-D-glucose 6-phosphate(2-) ⇌ sucrose 6(F)-phosphate(2-) + H2O in the intracellular. MNXR19759_i (EC 3.2.1.26), encoded by MetaCyc_GH6J_680_MONOMER or MetaCyc_GH6J_281_MONOMER or MetaCyc_GH6J_4139_MONOMER.
- stachyose + H2O ⇌ alpha-D-galactose + raffinose in the intracellular. MNXR21524_i (EC 3.2.1.22), encoded by MetaCyc_GH6J_549_MONOMER or MetaCyc_GH6J_695_MONOMER or MetaCyc_GH6J_993_MONOMER or MetaCyc_GH6J_2323_MONOMER.
- A + alpha-D-galactose ⇌ H2O + alpha-D-galactoside in the intracellular. MNXR62547_i (EC 3.2.1.22), encoded by MetaCyc_GH6J_549_MONOMER or MetaCyc_GH6J_695_MONOMER or MetaCyc_GH6J_993_MONOMER or MetaCyc_GH6J_2323_MONOMER.
- H(+) + alpha-D-galactose 1-phosphate(2-) + ADP ⇌ ATP + alpha-D-galactose in the intracellular. MNXR20373_i (EC 2.7.1.6), encoded by MetaCyc_GH6J_1009_MONOMER or MetaCyc_GH6J_3541_MONOMER.
- beta-D-galactose ⇌ alpha-D-galactose in the intracellular. MNXR8754_i (EC 5.1.3.3, 5.1.3.-), encoded by MetaCyc_GH6J_2446_MONOMER or MetaCyc_GH6J_3913_MONOMER.
- 2 H2O + XLLG xyloglucan oligosaccharide ⇌ 2 beta-D-galactose + XXXG xyloglucan oligosaccharide in the intracellular. MNXR22118_i (EC 3.2.1.23), encoded by MetaCyc_GH6J_231_MONOMER or MetaCyc_GH6J_1827_MONOMER or MetaCyc_GH6J_2978_MONOMER.
- an AP(apurinic or apyrimidinic) site created by glycosylic bond cleavage ⇌ AP site removed from DNA in the intracellular. MNXR19648_i (EC 3.1.21.2), encoded by MetaCyc_GH6J_1262_MONOMER or MetaCyc_GH6J_2550_MONOMER.
- AP site on DNA created by glycosylase in repair process: ⇌ AP site removed from DNA in the intracellular. RXN0-2582, encoded by MetaCyc_GH6J_1262_MONOMER or MetaCyc_GH6J_2550_MONOMER.
- maltotetraose ⇌ cellulose + H2O in the intracellular. MNXR62578_i (EC 3.2.1.-), no gene assigned.
- cellodextrin ⇌ cellulose + H2O in the intracellular. MNXR49662_i (EC 3.2.1.4), encoded by MetaCyc_GH6J_1686_MONOMER or MetaCyc_GH6J_3239_MONOMER or MetaCyc_GH6J_3446_MONOMER or MetaCyc_GH6J_3484_MONOMER or MetaCyc_GH6J_4890_MONOMER.
- 4 H2O + 2 a peptidoglycan dimer (mycobacteria) ⇌ H(+) + a peptidoglycan with L,D cross-links (mycobacteria) + 4 D-alanine zwitterion + ω, mono-trans,octa-cis-decaprenyl diphosphate in the intracellular. MNXR21181_i, no gene assigned.